A KEGG organism pathway
Organism: Listeria monocytogenes 08-5923 (serotype 1/2a) (Prokaryotes > Bacteria > Bacilli > Listeria)
Projected from a reference pathway through KEGG orthologs, so not all of it need apply to this organism.

Reaction sequence 1:
1. Pyruvate + Thiamin diphosphate => 2-(alpha-Hydroxyethyl)thiamine diphosphate. Pyruvate + Thiamin diphosphate <=> 2-(alpha-Hydroxyethyl)thiamine diphosphate + CO2 (R00014, EC 1.2.4.1). Catalysed by pyruvate dehydrogenase E1 component subunit alpha: pdhA (LM5923_1089); pyruvate dehydrogenase E1 component subunit beta: pdhB (LM5923_1090).
2. 2-(alpha-Hydroxyethyl)thiamine diphosphate + Enzyme N6-(lipoyl)lysine <=> [Dihydrolipoyllysine-residue acetyltransferase] S-acetyldihydrolipoyllysine + Thiamin diphosphate (R03270, EC 1.2.4.1). Catalysed by pyruvate dehydrogenase E1 component subunit alpha: pdhA; pyruvate dehydrogenase E1 component subunit beta: pdhB.
3. [Dihydrolipoyllysine-residue acetyltransferase] S-acetyldihydrolipoyllysine => Acetyl-CoA + Enzyme N6-(dihydrolipoyl)lysine. Acetyl-CoA + Enzyme N6-(dihydrolipoyl)lysine <=> CoA + [Dihydrolipoyllysine-residue acetyltransferase] S-acetyldihydrolipoyllysine (R02569, EC 2.3.1.12). Catalysed by pyruvate dehydrogenase E2 component (dihydrolipoyllysine-residue acetyltransferase): pdhC (LM5923_1091).
  Alternative to steps 1-3: Pyruvate => Acetyl-CoA. Pyruvate + CoA + NAD+ <=> Acetyl-CoA + CO2 + NADH + H+ (R00209, EC 1.2.1.104). Catalysed by pyruvate dehydrogenase E1 component subunit alpha: pdhA; pyruvate dehydrogenase E1 component subunit beta: pdhB; dihydrolipoyl dehydrogenase: pdhD (LM5923_1092), LM5923_1463; pyruvate dehydrogenase E2 component (dihydrolipoyllysine-residue acetyltransferase): pdhC. Alternatively: 2 Reduced ferredoxin + Acetyl-CoA + CO2 + 2 H+ <=> 2 Oxidized ferredoxin + Pyruvate + CoA (R01196, EC 1.2.7.1). Catalysed by pyruvate-ferredoxin/flavodoxin oxidoreductase: nifJ (LM5923_0863). Alternatively: Pyruvate + CoA + Oxidized flavodoxin <=> Acetyl-CoA + CO2 + Reduced flavodoxin (R10866, EC 1.2.8.1). Catalysed by pyruvate-ferredoxin/flavodoxin oxidoreductase: nifJ.
4. Enzyme N6-(dihydrolipoyl)lysine <=> Enzyme N6-(lipoyl)lysine. Enzyme N6-(dihydrolipoyl)lysine + NAD+ <=> Enzyme N6-(lipoyl)lysine + NADH + H+ (R07618, EC 1.8.1.4). Catalysed by dihydrolipoyl dehydrogenase: pdhD, LM5923_1463.

Reaction sequence 2:
1. Glycine + Lipoylprotein <=> [Protein]-S8-aminomethyldihydrolipoyllysine + CO2 (R03425, EC 1.4.4.2). Catalysed by glycine cleavage system P protein (glycine dehydrogenase) subunit 1: LM5923_1441; glycine cleavage system P protein (glycine dehydrogenase) subunit 2: LM5923_1442.
2. [Protein]-S8-aminomethyldihydrolipoyllysine + Tetrahydrofolate <=> Dihydrolipoylprotein + 5,10-Methylenetetrahydrofolate + Ammonia (R04125, EC 2.1.2.10). Catalysed by glycine cleavage system T protein (aminomethyltransferase): LM5923_1440.
3. Dihydrolipoylprotein <=> Lipoylprotein. Dihydrolipoylprotein + NAD+ <=> Lipoylprotein + NADH + H+ (R03815, EC 1.8.1.4). Catalysed by dihydrolipoyl dehydrogenase: pdhD, LM5923_1463.
4. From the substrate of step 2: Glycine + Tetrahydrofolate => Ammonia + 5,10-Methylenetetrahydrofolate. Glycine + Tetrahydrofolate + NAD+ <=> 5,10-Methylenetetrahydrofolate + Ammonia + CO2 + NADH + H+ (R01221, EC 1.4.1.27). Catalysed by glycine cleavage system P protein (glycine dehydrogenase) subunit 1: LM5923_1441; glycine cleavage system P protein (glycine dehydrogenase) subunit 2: LM5923_1442; dihydrolipoyl dehydrogenase: pdhD, LM5923_1463; glycine cleavage system T protein (aminomethyltransferase): LM5923_1440; glycine cleavage system H protein: LM5923_2569.

Further reactions:
  Links Enzyme N6-(dihydrolipoyl)lysine + 2-Methylpropanoyl-CoA and [Dihydrolipoyllysine-residue (2-methylpropanoyl)transferase] S-(2-methylpropanoyl)dihydrolipoyllysine. 2-Methylpropanoyl-CoA + Enzyme N6-(dihydrolipoyl)lysine <=> CoA + [Dihydrolipoyllysine-residue (2-methylpropanoyl)transferase] S-(2-methylpropanoyl)dihydrolipoyllysine (R02662, EC 2.3.1.168). Catalysed by 2-oxoisovalerate dehydrogenase E2 component (dihydrolipoyl transacylase): LM5923_1466.
  Links Enzyme N6-(dihydrolipoyl)lysine + (S)-2-Methylbutanoyl-CoA and [Dihydrolipoyllysine-residue (2-methylpropanoyl)transferase] S-(2-methylbutanoyl)dihydrolipoyllysine. (S)-2-Methylbutanoyl-CoA + Enzyme N6-(dihydrolipoyl)lysine <=> CoA + [Dihydrolipoyllysine-residue (2-methylpropanoyl)transferase] S-(2-methylbutanoyl)dihydrolipoyllysine (R03174, EC 2.3.1.168). Catalysed by 2-oxoisovalerate dehydrogenase E2 component (dihydrolipoyl transacylase): LM5923_1466.
  Links Enzyme N6-(dihydrolipoyl)lysine + 3-Methylbutanoyl-CoA and [Dihydrolipoyllysine-residue (2-methylpropanoyl)transferase] S-(3-methylbutanoyl)dihydrolipoyllysine. 3-Methylbutanoyl-CoA + Enzyme N6-(dihydrolipoyl)lysine <=> CoA + [Dihydrolipoyllysine-residue (2-methylpropanoyl)transferase] S-(3-methylbutanoyl)dihydrolipoyllysine (R04097, EC 2.3.1.168). Catalysed by 2-oxoisovalerate dehydrogenase E2 component (dihydrolipoyl transacylase): LM5923_1466.
  Links Thiamin diphosphate + 3-Methyl-2-oxobutanoic acid and 2-Methyl-1-hydroxypropyl-ThPP. 3-Methyl-2-oxobutanoic acid + Thiamin diphosphate <=> 2-Methyl-1-hydroxypropyl-ThPP + CO2 (R07599, EC 1.2.4.4). Catalysed by 2-oxoisovalerate dehydrogenase E1 component subunit alpha: LM5923_1464; 2-oxoisovalerate dehydrogenase E1 component subunit beta: LM5923_1465.
  Links 2-Methyl-1-hydroxypropyl-ThPP + Enzyme N6-(lipoyl)lysine and Thiamin diphosphate + [Dihydrolipoyllysine-residue (2-methylpropanoyl)transferase] S-(2-methylpropanoyl)dihydrolipoyllysine. 2-Methyl-1-hydroxypropyl-ThPP + Enzyme N6-(lipoyl)lysine <=> [Dihydrolipoyllysine-residue (2-methylpropanoyl)transferase] S-(2-methylpropanoyl)dihydrolipoyllysine + Thiamin diphosphate (R07600, EC 1.2.4.4). Catalysed by 2-oxoisovalerate dehydrogenase E1 component subunit alpha: LM5923_1464; 2-oxoisovalerate dehydrogenase E1 component subunit beta: LM5923_1465.
  Links Thiamin diphosphate + 4-Methyl-2-oxopentanoate and 3-Methyl-1-hydroxybutyl-ThPP. 4-Methyl-2-oxopentanoate + Thiamin diphosphate <=> 3-Methyl-1-hydroxybutyl-ThPP + CO2 (R07601, EC 1.2.4.4). Catalysed by 2-oxoisovalerate dehydrogenase E1 component subunit alpha: LM5923_1464; 2-oxoisovalerate dehydrogenase E1 component subunit beta: LM5923_1465.
  Links 3-Methyl-1-hydroxybutyl-ThPP + Enzyme N6-(lipoyl)lysine and Thiamin diphosphate + [Dihydrolipoyllysine-residue (2-methylpropanoyl)transferase] S-(3-methylbutanoyl)dihydrolipoyllysine. 3-Methyl-1-hydroxybutyl-ThPP + Enzyme N6-(lipoyl)lysine <=> [Dihydrolipoyllysine-residue (2-methylpropanoyl)transferase] S-(3-methylbutanoyl)dihydrolipoyllysine + Thiamin diphosphate (R07602, EC 1.2.4.4). Catalysed by 2-oxoisovalerate dehydrogenase E1 component subunit alpha: LM5923_1464; 2-oxoisovalerate dehydrogenase E1 component subunit beta: LM5923_1465.
  Links Thiamin diphosphate + (S)-3-Methyl-2-oxopentanoic acid and 2-Methyl-1-hydroxybutyl-ThPP. (S)-3-Methyl-2-oxopentanoic acid + Thiamin diphosphate <=> 2-Methyl-1-hydroxybutyl-ThPP + CO2 (R07603, EC 1.2.4.4). Catalysed by 2-oxoisovalerate dehydrogenase E1 component subunit alpha: LM5923_1464; 2-oxoisovalerate dehydrogenase E1 component subunit beta: LM5923_1465.
  Links 2-Methyl-1-hydroxybutyl-ThPP + Enzyme N6-(lipoyl)lysine and Thiamin diphosphate + [Dihydrolipoyllysine-residue (2-methylpropanoyl)transferase] S-(2-methylbutanoyl)dihydrolipoyllysine. 2-Methyl-1-hydroxybutyl-ThPP + Enzyme N6-(lipoyl)lysine <=> [Dihydrolipoyllysine-residue (2-methylpropanoyl)transferase] S-(2-methylbutanoyl)dihydrolipoyllysine + Thiamin diphosphate (R07604, EC 1.2.4.4). Catalysed by 2-oxoisovalerate dehydrogenase E1 component subunit alpha: LM5923_1464; 2-oxoisovalerate dehydrogenase E1 component subunit beta: LM5923_1465.
  Lipoylprotein <=> Enzyme N6-(lipoyl)lysine. Lipoylprotein + Lipoyl-carrier protein E2 <=> Glycine cleavage system H + Enzyme N6-(lipoyl)lysine (R12426, EC 2.3.1.200). Catalysed by lipoyl amidotransferase: LM5923_2710.
  (R)-Lipoate => Lipoyl-AMP. ATP + (R)-Lipoate <=> Diphosphate + Lipoyl-AMP (R07770, EC 6.3.1.20). Catalysed by lipoate---protein ligase: LM5923_0966, LM5923_0799.
  Octanoic acid => [Lipoyl-carrier protein E2]-N6-octanoyl-L-lysine. ATP + Octanoic acid + Lipoyl-carrier protein E2 <=> [Lipoyl-carrier protein E2]-N6-octanoyl-L-lysine + AMP + Diphosphate (R12429, EC 6.3.1.20). Catalysed by lipoate---protein ligase: LM5923_0966, LM5923_0799.
  (R)-Lipoate => Lipoylprotein. ATP + (R)-Lipoate + Glycine cleavage system H <=> Lipoylprotein + AMP + Diphosphate (R12433, EC 6.3.1.20). Catalysed by lipoate---protein ligase: LM5923_0966, LM5923_0799.
  Dihydrolipoate => Dihydrolipoyl-AMP. ATP + Dihydrolipoate <=> Dihydrolipoyl-AMP + Diphosphate (R12434). Catalysed by lipoate---protein ligase: LM5923_0966, LM5923_0799.
  (R)-Lipoate => Enzyme N6-(lipoyl)lysine. ATP + (R)-Lipoate + Lipoyl-carrier protein E2 <=> Enzyme N6-(lipoyl)lysine + AMP + Diphosphate (R12449, EC 6.3.1.20). Catalysed by lipoate---protein ligase: LM5923_0966, LM5923_0799.

Name of this pathway: Lipoic acid metabolism - Listeria monocytogenes 08-5923 (serotype 1/2a)
KEGG pathway lmy00785
Class: Metabolism > Metabolism of cofactors and vitamins

Modules complete in this genome:
  Glycine cleavage system (M00621)
  Pyruvate oxidation, pyruvate => acetyl-CoA (M00307)
